Pantothenate and CoA biosynthesis in Simonsiella muelleri ATCC 29453
Subsystem of 641147.8 (emmamglass/ProbioticsAndWomensHealth), a genome-scale metabolic model of Simonsiella muelleri ATCC 29453. It holds 12 reactions and 12 genes.
The model file names no subsystems; reactions are grouped by the subsystem or pathway that their identifiers have in BiGG, VMH, KEGG or MetaCyc, so a group may be only a fragment of its pathway.
Gene identifiers with a prefix, such as smur:BWP33_08045, appear to be sequence matches in KEGG and can belong to other species.

reaction | equation | compartment | EC | gene rule | PMID
Acetolactate Synthase | 2 Pyruvate + H+ => CO2 + ALCTT | cytosol | 2.2.1.6 | smur:BWP33_08045 or rub:GBA63_11955 or smur:BWP33_08050 | -
2,3-Dihydroxy-3-Methylbutanoate:Nadp+ Oxidoreductase (Isomerizing) | NADPH + H+ + ALCTT <=> 2,3-Dihydroxy-isovalerate + NADP | cytosol | 1.1.1.86 | smur:BWP33_07880 | -
2,3-Dihydroxy-3-methylbutanoate hydro-lyase | 2,3-Dihydroxy-isovalerate => H2O + 3-Methyl-2-oxobutanoate | cytosol | 4.2.1.9 | smur:BWP33_11580 | -
3-CH3-2-OXOBUTANOATE-OH-CH3-XFER-RXN | H2O + 3-Methyl-2-oxobutanoate + 5-10-Methylenetetrahydrofolate <=> 2-Dehydropantoate + Tetrahydrofolate | cytosol | 2.1.2.11 | smur:BWP33_04895 | -
CoA:apo-[acyl-carrier-protein] pantetheinephosphotransferase | apo-ACP + CoA <=> Adenosine 3-5-bisphosphate + ACP | cytosol | 2.7.8.-, 2.7.8.7 | smur:BWP33_08645 or smur:BWP33_10030 | -
ATP:pantothenate 4'-phosphotransferase | ATP + PAN <=> ADP + H+ + 4-phosphopantothenate | cytosol | 2.7.1.33 | smur:BWP33_05190 | -
(R)-4'-Phosphopantothenate:L-Cysteine Ligase | 4-phosphopantothenate + CTP + L-Cysteine => PPi + CMP + 2 H+ + (R)-4'-Phosphopantothenoyl-L-cysteine | cytosol | 6.3.2.5 | smur:BWP33_06065 | -
N-[(R)-4'-Phosphopantothenoyl]-L-cysteine carboxy-lyase | (R)-4'-Phosphopantothenoyl-L-cysteine + H+ => Phosphopantetheine + CO2 | cytosol | 4.1.1.36 | smur:BWP33_06065 | -
Pantetheine-Phosphate Adenylyltransferase | ATP + Phosphopantetheine => Dephospho-CoA + PPi | cytosol | 2.7.7.3 | smur:BWP33_10895 | -
Dephospho-Coa Kinase | ATP + Dephospho-CoA => ADP + CoA + H+ | cytosol | 2.7.1.24 | smur:BWP33_00685 | -
ATP:pantothenate 4'-phosphotransferase | Pantetheine + ATP <=> Phosphopantetheine + ADP + H+ | cytosol | 2.7.1.33, 2.7.1.34 | smur:BWP33_05190 | -
ATP:pantothenate 4'-phosphotransferase | N-Pantothenoylcysteine + ATP <=> ADP + H+ + (R)-4'-Phosphopantothenoyl-L-cysteine | cytosol | 2.7.1.33 | smur:BWP33_05190 | -

Genes: smur:BWP33_08045, rub:GBA63_11955, smur:BWP33_08050, smur:BWP33_06065, smur:BWP33_07880, smur:BWP33_08645, smur:BWP33_10030, smur:BWP33_04895, smur:BWP33_11580, smur:BWP33_10895, smur:BWP33_00685, smur:BWP33_05190